Alanine and aspartate metabolism in Varibaculum cambriense DSM 15806
Subsystem of AGORA 1.03 Varibaculum cambriense DSM 15806, a genome-scale metabolic model of Varibaculum cambriense DSM 15806. It holds 5 reactions and 4 genes.

reaction | equation | compartment | EC | gene rule | PMID
ALAR: Alanine Racemase | L-alanine ⇌ D-alanine | cytosol | 5.1.1.1 | g.207318.CDS.619 | -
ALAALA: D-alanine--D-alanine ligase (EC 6.3.2.4) | 2 D-alanine + ATP → ADP + D-Alanyl-D-alanine + H+ + phosphate | cytosol | - | unknown gene | -
ARGSSr: argininosuccinate synthase, reversible | L-aspartate(1-) + ATP + L-citrulline ⇌ AMP + N(omega)-(L-Arginino)succinate + H+ + Diphosphate | cytosol | - | g.207318.CDS.1287 | -
ARGSL: Argininosuccinate Lyase | N(omega)-(L-Arginino)succinate ⇌ L-argininium(1+) + Fumarate | cytosol | 4.3.2.1 | g.207318.CDS.1725 | -
ASPTA: Aspartate Transaminase | 2-Oxoglutarate + L-aspartate(1-) ⇌ L-glutamate(1-) + Oxaloacetate | cytosol | 2.6.1.1 | g.207318.CDS.676 | -

Genes: g.207318.CDS.619, g.207318.CDS.1725, g.207318.CDS.1287, g.207318.CDS.676